Inositol phosphate metabolism in Photobacterium gaetbulicola Gung47
Subsystem of KBase model GCF_000940995.1, a genome-scale metabolic model of Photobacterium gaetbulicola Gung47. It holds 6 reactions and 15 genes.
The model file names no subsystems; reactions are grouped by the subsystem or pathway that their identifiers have in BiGG, VMH, KEGG or MetaCyc, so a group may be only a fragment of its pathway.

1. 1D-myo-Inositol 1-phosphate phosphohydrolase (rxn00881_c0), EC 3.1.3.25
   H2O + Inositol 1-phosphate → Phosphate + L-Inositol  (cytosol)
   Genes: H744_RS24340
   KEGG R01185

2. 2-Deoxy-5-keto-D-gluconic acid 6-phosphate Dihydroxyacetone phosphate-lyase (rxn01176_c0), EC 4.1.2.29
   DKHP ⇌ Glycerone-phosphate + 3-Oxopropanoate  (cytosol)
   Genes: H744_RS00130 and H744_RS03090
   KEGG R05378

3. 1D-myo-Inositol 4-phosphate phosphohydrolase (rxn00882_c0), EC 3.1.3.25
   H2O + Inositol 4-phosphate → Phosphate + L-Inositol  (cytosol)
   Genes: H744_RS24340
   KEGG R01186

4. 2,4,6/3,5-Pentahydroxycyclohexanone hydro-lyase (rxn02007_c0), EC 4.2.1.44
   2-Inosose → H2O + DKDI  (cytosol)
   Genes: H744_RS02915 and H744_RS00105 and H744_RS03065 and H744_RS03195 and H744_RS07290 and H744_RS02910
   KEGG R02782

5. 3D-(3,5/4)-Trihydroxycyclohexane-1,2-dione acylhydrolase (decyclizing) (rxn12147_c0), EC 3.7.1.-, 3.7.1.22
   H2O + DKDI → H+ + 5-Deoxy glucuronic acid  (cytosol)
   Genes: H744_RS03070 and H744_RS00110 and H744_RS03190
   KEGG R08603

6. 5-Deoxy-glucuranate isomerase (rxn12146_c0), EC 5.3.1.-
   5-Deoxy glucuronic acid ⇌ DKH  (cytosol)
   Genes: H744_RS03085 and H744_RS00125 and H744_RS03145
   KEGG R08503

Genes: H744_RS24340, H744_RS00130, H744_RS03090, H744_RS03085, H744_RS00125, H744_RS03145, H744_RS02915, H744_RS00105, H744_RS03065, H744_RS03195, H744_RS07290, H744_RS02910, H744_RS03070, H744_RS00110, H744_RS03190